One subsystem of Dyadobacter_sp_SG02 (AuReMe/HoloInteract), a genome-scale metabolic model of Dyadobacter sp. SG02: 3 reactions and 3 genes.

1. nucleoside-diphosphate kinase
   ATP + dTDP -> dTTP + ADP  (cytosol)
   Genes: BMW93_RS19475

2. nucleoside triphosphate pyrophosphohydrolase
   dUTP + H2O -> H+ + dUMP + diphosphate  (cytosol)
   Genes: BMW93_RS19800

3. thymidylate synthase
   a 5,10-methylenetetrahydrofolate + dUMP -> dTMP + a 7,8-dihydrofolate  (cytosol)
   Genes: BMW93_RS02375

Subsystem: pyrimidine deoxyribonucleotides de novo biosynthesis II